# Cardiolipin Biosynthesis CL(13:0/i-15:0/i-21:0/22:0) (SMP0197995)

Organism: Homo sapiens
Category: Metabolite Pathway / Metabolic

## Summary
Cardiolipin (CL) is an important component of the inner mitochondrial membrane where it constitutes about 20% of the total lipid composition. It is essential for the optimal function of numerous enzymes that are involved in mitochondrial energy metabolism (Wikipedia). Cardiolipin biosynthesis occurs mainly in the mitochondria, but there also exists an alternative synthesis route for CDP-diacylglycerol that takes place in the endoplasmic reticulum. This second route may supplement this pathway. All membrane-localized enzymes are coloured dark green in the image. First, dihydroxyacetone phosphate (or glycerone phosphate) from glycolysis is used by the cytosolic enzyme glycerol-3-phosphate dehydrogenase [NAD(+)] to synthesize sn-glycerol 3-phosphate. Second, the mitochondrial outer membrane enzyme glycerol-3-phosphate acyltransferase esterifies an acyl-group to the sn-1 position of sn-glycerol 3-phosphate to form 1-acyl-sn-glycerol 3-phosphate (lysophosphatidic acid or LPA). Third, the enzyme 1-acyl-sn-glycerol-3-phosphate acyltransferase converts LPA into phosphatidic acid (PA or 1,2-diacyl-sn-glycerol 3-phosphate) by esterifying an acyl-group to the sn-2 position of the glycerol backbone. PA is then transferred to the inner mitochondrial membrane to continue cardiolipin synthesis. Fourth, magnesium-dependent phosphatidate cytidylyltransferase catalyzes the conversion of PA into CDP-diacylglycerol. Fifth, CDP-diacylglycerol--glycerol-3-phosphate 3-phosphatidyltransferase synthesizes phosphatidylglycerophosphate (PGP). Sixth, phosphatidylglycerophosphatase and protein-tyrosine phosphatase dephosphorylates PGP to form phosphatidylglycerol (PG). Last, cardiolipin synthase catalyzes the synthesis of cardiolipin by transferring a phosphatidyl group from a second CDP-diacylglycerol to PG. It requires a divalent metal cation cofactor.

## References
PMID 16678169, PMID 21173190, PMID 22409430, PMID 16460752, PMID 24549054, PMID 7772607, PMID 14702039, PMID 17974005